AGORA2 Enterococcus faecalis D1: Glycerophospholipid metabolism
Organism: Enterococcus faecalis D1
155 reactions and 22 genes.

- 14-methyl-hexa-decanoyl-ACP + CoA ⇌ acyl carrier protein + fa12coa,Anteiso-C17:0 CoA Anteisoheptadecanoyl-CoA in the cytosol. 14-methyl-hexa-decanoyl-ACP[acyl-carrier-protein] transferase (EC 2.3.1.180), encoded by WU9_RS15690.
- 2-methylbutanoyl-CoA(4-) + acyl carrier protein ⇌ 2-methylbutanoyl-ACP,2-methylbutyryl-ACP + CoA in the cytosol. 2-methylbutanoyl-CoA[acyl-carrier-protein] transferase (EC 2.3.1.180), encoded by WU9_RS15690.
- 12-methyl-tetra-decanoyl-ACP + CoA ⇌ acyl carrier protein + fa4coa,Anteiso-C15:0 CoA Anteisopentadecanoyl-CoA in the cytosol. 12-methyl-tetra-decanoyl-ACP[acyl-carrier-protein] transferase (EC 2.3.1.180), encoded by WU9_RS15690.
- acyl carrier protein + isobutyryl-CoA(4-) ⇌ 2-methylpropionyl-ACP,isobutyryl-ACP + CoA in the cytosol. 2-methylpropionyl-CoA[acyl-carrier-protein] transferase (EC 2.3.1.180), encoded by WU9_RS15690.
- 14-methyl-pentadecanoyl-ACP + CoA ⇌ acyl carrier protein + fa6coa,Iso-C16:0 CoA Isohexadecanoyl-CoA in the cytosol. 14-methyl-pentadecanoyl-ACP[acyl-carrier-protein] transferase (EC 2.3.1.180), encoded by WU9_RS15690.
- 15-methyl-hexa-decanoyl-ACP + CoA ⇌ acyl carrier protein + fa11coa, Iso-C17:0 CoA Isoheptadecanoyl-CoA in the cytosol. 15-methyl-hexa-decanoyl-ACP[acyl-carrier-protein] transferase (EC 2.3.1.180), encoded by WU9_RS15690.
- 13-methyl-tetra-decanoyl-ACP + CoA ⇌ acyl carrier protein + fa3coa,Iso-C15:0 CoA Isopentadecanoyl-CoA in the cytosol. 13-methyl-tetra-decanoyl-ACP[acyl-carrier-protein] transferase (EC 2.3.1.180), encoded by WU9_RS15690.
- 12-methyl-tridecanoyl-ACP + CoA ⇌ acyl carrier protein + fa1coa,Iso-C14:0 CoA Isotetradecanoyl-CoA in the cytosol. 12-methyl-tridecanoyl-ACP[acyl-carrier-protein] transferase (EC 2.3.1.180), encoded by WU9_RS15690.
- acyl carrier protein + Isovaleryl-CoA ⇌ 3-methylbutanoyl-ACP,isovaleryl-ACP + CoA in the cytosol. 3-methylbutanoyl-CoA[acyl-carrier-protein] transferase (EC 2.3.1.180), encoded by WU9_RS15690.
- CoA + Palmitoyl-ACP (n-C16:0ACP) ⇌ acyl carrier protein + Palmitoyl-CoA (n-C16:0CoA) in the cytosol. hexadecanoyl-ACP[acyl-carrier-protein] transferase (EC 2.3.1.180), encoded by WU9_RS15690.
- CoA + Octadecanoyl-ACP (n-C18:0ACP) ⇌ acyl carrier protein + Stearoyl-CoA (n-C18:0CoA) in the cytosol. stearyl-ACP[acyl-carrier-protein] transferase (EC 2.3.1.180), encoded by WU9_RS15690.
- CoA + Myristoyl-ACP (n-C14:0ACP) ⇌ acyl carrier protein + Tetradecanoyl-CoA (n-C14:0CoA) in the cytosol. tetradecanoyl-ACP[acyl-carrier-protein] transferase (EC 2.3.1.180), encoded by WU9_RS15690.
- 1-tetradecanoyl-sn-glycerol 3-phosphate + Tetradecanoyl-CoA (n-C14:0CoA) → CoA + 1,2-ditetradecanoyl-sn-glycerol 3-phosphate in the cytosol. myristoyl-1-acylglycerol-3-phosphate O-acyltransferase (EC 2.3.1.51), encoded by WU9_RS14790.
- CTP + H+ + 1,2-ditetradecanoyl-sn-glycerol 3-phosphate → CDP-1,2-ditetradecanoylglycerol + Diphosphate in the cytosol. CDP-diacylglycerol synthetase (n-C14:0) (EC 2.7.7.41), encoded by WU9_RS14030.
- CDP-1,2-ditetradecanoylglycerol + Glycerol 3-phosphate → CMP + H+ + Phosphatidylglycerophosphate (ditetradecanoyl, n-C14:0) in the cytosol. Phosphatidylglycerol synthase (n-C14:0) (EC 2.7.8.5), encoded by WU9_RS17220.
- 1-octadecanoyl-sn-glycerol 3-phosphate + Stearoyl-CoA (n-C18:0CoA) → CoA + 1,2-dioctadecanoyl-sn-glycerol 3-phosphate in the cytosol. stearoyl-1-acylglycerol-3-phosphate O-acyltransferase (EC 2.3.1.51), encoded by WU9_RS14790.
- CTP + H+ + 1,2-dioctadecanoyl-sn-glycerol 3-phosphate → CDP-1,2-dioctadecanoylglycerol + Diphosphate in the cytosol. CDP-diacylglycerol synthetase (n-C18:0) (EC 2.7.7.41), encoded by WU9_RS14030.
- CDP-1,2-dioctadecanoylglycerol + Glycerol 3-phosphate → CMP + H+ + Phosphatidylglycerophosphate (dioctadecanoyl, n-C18:0) in the cytosol. Phosphatidylglycerol synthase (n-C18:0) (EC 2.7.8.5), encoded by WU9_RS17220.
- H2O + Phosphatidylglycerophosphate (dioctadecanoyl, n-C18:0) → Phosphatidylglycerol (dioctadecanoyl, n-C18:0) + phosphate in the cytosol. phosphatidylglycerol phosphate phosphatase (n-C18:0) (EC 3.1.3.27), no gene assigned.
- 2 Phosphatidylglycerol (dioctadecanoyl, n-C18:0) ⇌ cardiolipin (tetraoctadecanoyl, n-C18:0) + Glycerol in the cytosol. stearoyl-cardiolipin synthase (EC 2.7.8.-), encoded by WU9_RS10780 or WU9_RS05890.
- 2 Phosphatidylglycerol (ditetradecanoyl, n-C14:0) ⇌ cardiolipin (tetratetradecanoyl, n-C14:0) + Glycerol in the cytosol. myristoyl-cardiolipin synthase (EC 2.7.8.-), encoded by WU9_RS05890 or WU9_RS10780.
- 2 Phosphatidylglycerol (dihexadecanoyl, n-C16:0) ⇌ cardiolipin (tetrahexadecanoyl, n-C16:0) + Glycerol in the cytosol. palmitoyl-cardiolipin synthase (EC 2.7.8.-), encoded by WU9_RS10780 or WU9_RS05890.
- 2 Phosphatidylglycerol (12-methyl-tetradecanoyl, anteiso-C15) ⇌ cardiolipin (12-methyl-tetradecanoyl, anteiso-C15) + Glycerol in the cytosol. anteisopentadecanoyl-cardiolipin synthase (EC 2.7.8.-), encoded by WU9_RS05890 or WU9_RS10780.
- 2 Phosphatidylglycerol (14-methyl-hexadecanoyl, anteiso-C17) ⇌ cardiolipin (14-methyl-hexadecanoyl, anteiso-C17) + Glycerol in the cytosol. anteisoheptadecanoyl-cardiolipin synthase (EC 2.7.8.-), encoded by WU9_RS05890 or WU9_RS10780.
- 2 Phosphatidylglycerol (12-methyltridecanoyl, iso-C14) ⇌ cardiolipin (12-methyl-tridecanoyl, iso-C14) + Glycerol in the cytosol. isotetradecanoyl-cardiolipin synthase (EC 2.7.8.-), encoded by WU9_RS05890 or WU9_RS10780.
- 2 Phosphatidylglycerol (13-methyltetradecanoyl, iso-C15) ⇌ cardiolipin (13-methyl-tetradecanoyl, iso-C15) + Glycerol in the cytosol. isopentadecanoyl-cardiolipin synthase (EC 2.7.8.-), encoded by WU9_RS05890 or WU9_RS10780.
- 2 Phosphatidylglycerol (14-methylpentadecanoyl, iso-C16) ⇌ cardiolipin (14-methyl-pentadecanoyl, iso-C16) + Glycerol in the cytosol. isohexadecanoyl-cardiolipin synthase (EC 2.7.8.-), encoded by WU9_RS05890 or WU9_RS10780.
- 2 Phosphatidylglycerol (15-methyl-hexadecanoyl, iso-C17) ⇌ cardiolipin (15-methyl-hexadecanoyl, iso-C17) + Glycerol in the cytosol. isoheptadecanoyl-cardiolipin synthase (EC 2.7.8.-), encoded by WU9_RS05890 or WU9_RS10780.
- Glycerol + NAD+ → glycerone + H+ + NADH in the cytosol. Glycerol dehydrogenase (EC 1.1.1.6), encoded by WU9_RS07165 or WU9_RS09900 or WU9_RS17195.
- ATP + Glycerol → ADP + Glycerol 3-phosphate + H+ in the cytosol. Glycerol Kinase (EC 2.7.1.30), encoded by WU9_RS12090.
- Dodecanoyl-ACP (n-C12:0ACP) + Glycerol 3-phosphate → 1-acyl-sn-glycerol 3-phosphate(2-) + acyl carrier protein in the cytosol. glycerol-3-phosphate acyltransferase (C12:0) (EC 2.3.1.15), encoded by unknown gene and WU9_RS17040.
- 1-acyl-sn-glycerol 3-phosphate(2-) + Dodecanoyl-ACP (n-C12:0ACP) → acyl carrier protein + 1,2-didodecanoyl-sn-glycerol 3-phosphate in the cytosol. 1-tetradecanoyl-sn-glycerol 3-phosphate O-acyltransferase (n-C12:0) (EC 2.3.1.51), encoded by WU9_RS14790.
- CTP + H+ + 1,2-didodecanoyl-sn-glycerol 3-phosphate → CDP-1,2-didodecanoylglycerol + Diphosphate in the cytosol. CDP-diacylglycerol synthetase (n-C12:0) (EC 2.7.7.41), encoded by WU9_RS14030.
- CDP-1,2-didodecanoylglycerol + Glycerol 3-phosphate → CMP + H+ + Phosphatidylglycerophosphate (didodecanoyl, n-C12:0) in the cytosol. Phosphatidylglycerol synthase (n-C12:0) (EC 2.7.8.5), encoded by WU9_RS17220.
- 1-acyl-sn-glycerol 3-phosphate(2-) + H2O → laurate + Glycerol 3-phosphate + H+ in the cytosol. Lysophospholipase L1 (2-acylglycerophosphotidate, n-C12:0) (EC 3.1.1.5), encoded by WU9_RS04100.
- Glycerol 3-phosphate + Myristoyl-ACP (n-C14:0ACP) → 1-tetradecanoyl-sn-glycerol 3-phosphate + acyl carrier protein in the cytosol. glycerol-3-phosphate acyltransferase (C14:0) (EC 2.3.1.15), encoded by unknown gene and WU9_RS17040.
- 1-tetradecanoyl-sn-glycerol 3-phosphate + Myristoyl-ACP (n-C14:0ACP) → acyl carrier protein + 1,2-ditetradecanoyl-sn-glycerol 3-phosphate in the cytosol. 1-tetradecanoyl-sn-glycerol 3-phosphate O-acyltransferase (n-C14:0) (EC 2.3.1.51), encoded by WU9_RS14790.
- 1-tetradecanoyl-sn-glycerol 3-phosphate + H2O → Glycerol 3-phosphate + H+ + tetradecanoate (n-C14:0) in the cytosol. Lysophospholipase L1 (2-acylglycerophosphotidate, n-C14:0) (EC 3.1.1.5), encoded by WU9_RS04100.
- Glycerol 3-phosphate + cis-tetradec-7-enoyl-[acyl-carrier protein] (n-C14:1) → 1-tetradec-7-enoyl-sn-glycerol 3-phosphate + acyl carrier protein in the cytosol. glycerol-3-phosphate acyltransferase (C14:1) (EC 2.3.1.15), encoded by unknown gene and WU9_RS17040.
- 1-tetradec-7-enoyl-sn-glycerol 3-phosphate + cis-tetradec-7-enoyl-[acyl-carrier protein] (n-C14:1) → acyl carrier protein + 1,2-ditetradec-7-enoyl-sn-glycerol 3-phosphate in the cytosol. 1-tetradec-7-enoyl-sn-glycerol 3-phosphate O-acyltransferase (n-C14:1) (EC 2.3.1.51), encoded by WU9_RS14790.
- CTP + H+ + 1,2-ditetradec-7-enoyl-sn-glycerol 3-phosphate → CDP-1,2-ditetradec-7-enoylglycerol + Diphosphate in the cytosol. CDP-diacylglycerol synthetase (n-C14:1) (EC 2.7.7.41), encoded by WU9_RS14030.
- CDP-1,2-ditetradec-7-enoylglycerol + Glycerol 3-phosphate → CMP + H+ + Phosphatidylglycerophosphate (ditetradec-7-enoyl, n-C14:1) in the cytosol. Phosphatidylglycerol synthase (n-C14:1) (EC 2.7.8.5), encoded by WU9_RS17220.
- 1-tetradec-7-enoyl-sn-glycerol 3-phosphate + H2O → Glycerol 3-phosphate + H+ + tetradecenoate (n-C14:1) in the cytosol. Lysophospholipase L1 (2-acylglycerophosphotidate, n-C14:1) (EC 3.1.1.5), encoded by WU9_RS04100.
- Glycerol 3-phosphate + Palmitoyl-ACP (n-C16:0ACP) → 1-hexadecanoyl-sn-glycerol 3-phosphate + acyl carrier protein in the cytosol. glycerol-3-phosphate acyltransferase (C16:0) (EC 2.3.1.15), encoded by unknown gene and WU9_RS17040.
- 1-hexadecanoyl-sn-glycerol 3-phosphate + Palmitoyl-CoA (n-C16:0CoA) → CoA + 1,2-dihexadecanoyl-sn-glycerol 3-phosphate in the cytosol. palmitoyl-1-acylglycerol-3-phosphate O-acyltransferase (EC 2.3.1.51), encoded by WU9_RS14790.
- CTP + H+ + 1,2-dihexadecanoyl-sn-glycerol 3-phosphate → CDP-1,2-dihexadecanoylglycerol + Diphosphate in the cytosol. CDP-diacylglycerol synthetase (n-C16:0) (EC 2.7.7.41), encoded by WU9_RS14030.
- CDP-1,2-dihexadecanoylglycerol + Glycerol 3-phosphate → CMP + H+ + Phosphatidylglycerophosphate (dihexadecanoyl, n-C16:0) in the cytosol. Phosphatidylglycerol synthase (n-C16:0) (EC 2.7.8.5), encoded by WU9_RS17220.
- 1-hexadecanoyl-sn-glycerol 3-phosphate + Palmitoyl-ACP (n-C16:0ACP) → acyl carrier protein + 1,2-dihexadecanoyl-sn-glycerol 3-phosphate in the cytosol. 1-hexadecanoyl-sn-glycerol 3-phosphate O-acyltransferase (n-C16:0) (EC 2.3.1.51), encoded by WU9_RS14790.
- 1-hexadecanoyl-sn-glycerol 3-phosphate + H2O → Glycerol 3-phosphate + H+ + Hexadecanoate (n-C16:0) in the cytosol. Lysophospholipase L1 (2-acylglycerophosphotidate, n-C16:0) (EC 3.1.1.5), encoded by WU9_RS04100.
- Glycerol 3-phosphate + cis-hexadec-9-enoyl-[acyl-carrier protein] (n-C16:1) → 1-hexadec-9-enoyl-sn-glycerol 3-phosphate + acyl carrier protein in the cytosol. glycerol-3-phosphate acyltransferase (C16:1) (EC 2.3.1.15), encoded by unknown gene and WU9_RS17040.
- 1-hexadec-9-enoyl-sn-glycerol 3-phosphate + cis-hexadec-9-enoyl-[acyl-carrier protein] (n-C16:1) → acyl carrier protein + 1,2-dihexadec-9-enoyl-sn-glycerol 3-phosphate in the cytosol. 1-hexadec-7-enoyl-sn-glycerol 3-phosphate O-acyltransferase (n-C16:1) (EC 2.3.1.51), encoded by WU9_RS14790.
- CTP + H+ + 1,2-dihexadec-9-enoyl-sn-glycerol 3-phosphate → CDP-1,2-dihexadec-9-enoylglycerol + Diphosphate in the cytosol. CDP-diacylglycerol synthetase (n-C16:1) (EC 2.7.7.41), encoded by WU9_RS14030.
- CDP-1,2-dihexadec-9-enoylglycerol + Glycerol 3-phosphate → CMP + H+ + Phosphatidylglycerophosphate (dihexadec-9-enoyl, n-C16:1) in the cytosol. Phosphatidylglycerol synthase (n-C16:1) (EC 2.7.8.5), encoded by WU9_RS17220.
- 1-hexadec-9-enoyl-sn-glycerol 3-phosphate + H2O → Glycerol 3-phosphate + H+ + Hexadecenoate (n-C16:1) in the cytosol. Lysophospholipase L1 (2-acylglycerophosphotidate, n-C16:1) (EC 3.1.1.5), encoded by WU9_RS04100.
- Glycerol 3-phosphate + Octadecanoyl-ACP (n-C18:0ACP) → 1-octadecanoyl-sn-glycerol 3-phosphate + acyl carrier protein in the cytosol. glycerol-3-phosphate acyltransferase (C18:0) (EC 2.3.1.15), encoded by WU9_RS17040 and unknown gene.
- 1-octadecanoyl-sn-glycerol 3-phosphate + Octadecanoyl-ACP (n-C18:0ACP) → acyl carrier protein + 1,2-dioctadecanoyl-sn-glycerol 3-phosphate in the cytosol. 1-octadecanoyl-sn-glycerol 3-phosphate O-acyltransferase (n-C18:0) (EC 2.3.1.51), encoded by WU9_RS14790.
- H2O + 1,2-dioctadecanoyl-sn-glycerol 3-phosphate → 1,2-Diacyl-sn-glycerol (dioctadecanoyl, n-C18:0) + phosphate in the cytosol. Phosphatidate phosphatase (n-C18:0) (EC 3.1.3.4), no gene assigned.
- 1,2-Diacyl-sn-glycerol (dioctadecanoyl, n-C18:0) + ATP → ADP + H+ + 1,2-dioctadecanoyl-sn-glycerol 3-phosphate in the cytosol. diacylglycerol kinase (n-C18:0) (EC 2.7.1.107), encoded by WU9_RS13680.
- 1-octadecanoyl-sn-glycerol 3-phosphate + H2O → Glycerol 3-phosphate + H+ + octadecanoate (n-C18:0) in the cytosol. Lysophospholipase L1 (2-acylglycerophosphotidate, n-C18:0) (EC 3.1.1.5), encoded by WU9_RS04100.
- Glycerol 3-phosphate + cis-octadec-11-enoyl-[acyl-carrier protein] (n-C18:1) → 1-octadec-11-enoyl-sn-glycerol 3-phosphate + acyl carrier protein in the cytosol. glycerol-3-phosphate acyltransferase (C18:1) (EC 2.3.1.15), encoded by WU9_RS17040 and unknown gene.
- 1-octadec-11-enoyl-sn-glycerol 3-phosphate + cis-octadec-11-enoyl-[acyl-carrier protein] (n-C18:1) → acyl carrier protein + 1,2-dioctadec-11-enoyl-sn-glycerol 3-phosphate in the cytosol. 1-octadec-7-enoyl-sn-glycerol 3-phosphate O-acyltransferase (n-C18:1) (EC 2.3.1.51), encoded by WU9_RS14790.
- CTP + H+ + 1,2-dioctadec-11-enoyl-sn-glycerol 3-phosphate → CDP-1,2-dioctadec-11-enoylglycerol + Diphosphate in the cytosol. CDP-diacylglycerol synthetase (n-C18:1) (EC 2.7.7.41), encoded by WU9_RS14030.
- CDP-1,2-dioctadec-11-enoylglycerol + Glycerol 3-phosphate → CMP + H+ + Phosphatidylglycerophosphate (dioctadec-11-enoyl, n-C18:1) in the cytosol. Phosphatidylglycerol synthase (n-C18:1) (EC 2.7.8.5), encoded by WU9_RS17220.
- 1-octadec-11-enoyl-sn-glycerol 3-phosphate + H2O → Glycerol 3-phosphate + H+ + octadecenoate (n-C18:1) in the cytosol. Lysophospholipase L1 (2-acylglycerophosphotidate, n-C18:1) (EC 3.1.1.5), encoded by WU9_RS04100.
- fa4coa,Anteiso-C15:0 CoA Anteisopentadecanoyl-CoA + Glycerol 3-phosphate + H+ → 1-anteisopentadecanoyl-sn-glycerol 3-phosphate (12-methyl-tetradecanoyl, anteiso-C15) + CoA in the cytosol. anteisopentadecanoyl-glycerol-3-phosphate O-acyltransferase (EC 2.3.1.15), encoded by WU9_RS17040 and unknown gene.
- 1-anteisopentadecanoyl-sn-glycerol 3-phosphate (12-methyl-tetradecanoyl, anteiso-C15) + fa4coa,Anteiso-C15:0 CoA Anteisopentadecanoyl-CoA → CoA + H+ + 1,2-dianteisopentadecanoyl-sn-glycerol 3-phosphate (12-methyl-tetradecanoyl, anteiso-C15) in the cytosol. anteisopentadecanoyl-1-acylglycerol-3-phosphate O-acyltransferase (EC 2.3.1.51), encoded by WU9_RS14790.
- CTP + H+ + 1,2-dianteisopentadecanoyl-sn-glycerol 3-phosphate (12-methyl-tetradecanoyl, anteiso-C15) → CDP-1,2-dianteisopentadecanoylglycerol (12-methyl-tetradecanoyl, anteiso-C15) + Diphosphate in the cytosol. anteisopentadecanoyl-phosphatidate cytidylyltransferase (EC 2.7.7.41), encoded by WU9_RS14030.
- CDP-1,2-dianteisopentadecanoylglycerol (12-methyl-tetradecanoyl, anteiso-C15) + Glycerol 3-phosphate → CMP + H+ + Phosphatidylglycerophosphate (12-methyl-tetradecanoyl, anteiso-C15) in the cytosol. anteisopentadecanoyl-CDPdiacylglycerolsn-glycerol-3-phosphate 3-phosphatidyltransferase (EC 2.7.8.5), encoded by WU9_RS17220.
- fa12coa,Anteiso-C17:0 CoA Anteisoheptadecanoyl-CoA + Glycerol 3-phosphate → 1-anteisoheptadecanoyl-sn-glycerol 3-phosphate (14-methyl-hexadecanoyl, anteiso-C17) + CoA in the cytosol. anteisoheptadecanoyl-glycerol-3-phosphate O-acyltransferase (EC 2.3.1.15), encoded by unknown gene and WU9_RS17040.
- 1-anteisoheptadecanoyl-sn-glycerol 3-phosphate (14-methyl-hexadecanoyl, anteiso-C17) + fa12coa,Anteiso-C17:0 CoA Anteisoheptadecanoyl-CoA → CoA + 1,2-dianteisoheptadecanoyl-sn-glycerol 3-phosphate (14-methyl-hexadecanoyl, anteiso-C17) in the cytosol. anteisoheptadecanoyl-1-acylglycerol-3-phosphate O-acyltransferase (EC 2.3.1.51), encoded by WU9_RS14790.
- CTP + H+ + 1,2-dianteisoheptadecanoyl-sn-glycerol 3-phosphate (14-methyl-hexadecanoyl, anteiso-C17) → CDP-1,2-dianteisoheptadecanoylglycerol (14-methyl-hexadecanoyl, anteiso-C17) + Diphosphate in the cytosol. anteisoheptadecanoyl-phosphatidate cytidylyltransferase (EC 2.7.7.41), encoded by WU9_RS14030.
- CDP-1,2-dianteisoheptadecanoylglycerol (14-methyl-hexadecanoyl, anteiso-C17) + Glycerol 3-phosphate → CMP + H+ + Phosphatidylglycerophosphate (14-methyl-hexadecanoyl, anteiso-C17) in the cytosol. anteisoheptadecanoyl-CDPdiacylglycerolsn-glycerol-3-phosphate 3-phosphatidyltransferase (EC 2.7.8.5), encoded by WU9_RS17220.
- H2O + Phosphatidylglycerophosphate (14-methyl-hexadecanoyl, anteiso-C17) → Phosphatidylglycerol (14-methyl-hexadecanoyl, anteiso-C17) + phosphate in the cytosol. anteisoheptadecanoyl-Phosphatidylglycerophosphate phosphohydrolase (EC 3.1.3.27), no gene assigned.
- CDP-1,2-dianteisoheptadecanoylglycerol (14-methyl-hexadecanoyl, anteiso-C17) + L-serine → CMP + H+ + Phosphatidylserine (14-methyl-hexadecanoyl, anteiso-C17) in the cytosol. anteisoheptadecanoyl-CDPdiacylglycerol-serine O-phosphatidyltransferase (EC 2.7.8.8), no gene assigned.
- H+ + Phosphatidylserine (14-methyl-hexadecanoyl, anteiso-C17) → CO2 + Phosphatidylethanolamine (14-methyl-hexadecanoyl, anteiso-C17) in the cytosol. anteisoheptadecanoyl-phosphatidylserine decarboxylase (EC 4.1.1.65), no gene assigned.
- H2O + 1,2-dianteisoheptadecanoyl-sn-glycerol 3-phosphate (14-methyl-hexadecanoyl, anteiso-C17) → 1,2-Dianteisoheptadecanoyl-sn-glycerol + phosphate in the cytosol. anteisoheptadecanoyl-phosphatidic acid phosphatase (EC 3.1.3.4), no gene assigned.
- 1,2-Dianteisoheptadecanoyl-sn-glycerol + UDPglucose ⇌ H+ + Monoglucosyl-1,2 dianteisoheptadecanoylglycerol + UDP in the cytosol. anteisoheptadecanoyl-UDP-glucosyltransferase (monoglucosyl), no gene assigned.
- Monoglucosyl-1,2 dianteisoheptadecanoylglycerol + UDPglucose ⇌ Diglucosyl-1,2 dianteisoheptadecanoylglycerol + H+ + UDP in the cytosol. anteisoheptadecanoyl-UDP-glucosyltransferase (diglucosyl), no gene assigned.
- 1,2-Dianteisoheptadecanoyl-sn-glycerol + ATP → ADP + H+ + 1,2-dianteisoheptadecanoyl-sn-glycerol 3-phosphate (14-methyl-hexadecanoyl, anteiso-C17) in the cytosol. anteisoheptadecanoyl-Diacylglycerol kinase (EC 2.7.1.107), encoded by WU9_RS13680.
- Glycerol 3-phosphate + H+ + fa1coa,Iso-C14:0 CoA Isotetradecanoyl-CoA → 1-isotetradecanoyl-sn-glycerol 3-phosphate (12-methyl-tridecanoyl, iso-C14) + CoA in the cytosol. isotetradecanoyl-glycerol-3-phosphate O-acyltransferase (EC 2.3.1.15), encoded by WU9_RS17040 and unknown gene.
- 1-isotetradecanoyl-sn-glycerol 3-phosphate (12-methyl-tridecanoyl, iso-C14) + fa1coa,Iso-C14:0 CoA Isotetradecanoyl-CoA → CoA + H+ + 1,2-diisotetradecanoyl-sn-glycerol 3-phosphate (12-methyl-tridecanoyl, iso-C14) in the cytosol. isotetradecanoyl-1-acylglycerol-3-phosphate O-acyltransferase (EC 2.3.1.51), encoded by WU9_RS14790.
- CTP + H+ + 1,2-diisotetradecanoyl-sn-glycerol 3-phosphate (12-methyl-tridecanoyl, iso-C14) → CDP-1,2-diisotetradecanoylglycerol (12-methyl-tridecanoyl, iso-C14) + Diphosphate in the cytosol. isotetradecanoyl-phosphatidate cytidylyltransferase (EC 2.7.7.41), encoded by WU9_RS14030.
- CDP-1,2-diisotetradecanoylglycerol (12-methyl-tridecanoyl, iso-C14) + Glycerol 3-phosphate → CMP + H+ + Phosphatidylglycerophosphate (12-methyltridecanoyl, iso-C14) in the cytosol. isotetradecanoyl-CDPdiacylglycerolsn-glycerol-3-phosphate 3-phosphatidyltransferase (EC 2.7.8.5), encoded by WU9_RS17220.
- Glycerol 3-phosphate + H+ + fa3coa,Iso-C15:0 CoA Isopentadecanoyl-CoA → 1-isopentadecanoyl-sn-glycerol 3-phosphate (13-methyl-tetradecanoyl, iso-C15) + CoA in the cytosol. isopentadecanoyl-glycerol-3-phosphate O-acyltransferase (EC 2.3.1.15), encoded by unknown gene and WU9_RS17040.
- 1-isopentadecanoyl-sn-glycerol 3-phosphate (13-methyl-tetradecanoyl, iso-C15) + fa3coa,Iso-C15:0 CoA Isopentadecanoyl-CoA → CoA + H+ + 1,2-diisopentadecanoyl-sn-glycerol 3-phosphate (13-methyl-tetradecanoyl, iso-C15) in the cytosol. isopentadecanoyl-1-acylglycerol-3-phosphate O-acyltransferase (EC 2.3.1.51), encoded by WU9_RS14790.
- CTP + H+ + 1,2-diisopentadecanoyl-sn-glycerol 3-phosphate (13-methyl-tetradecanoyl, iso-C15) → CDP-1,2-diisopentadecanoylglycerol (13-methyl-tetradecanoyl, iso-C15) + Diphosphate in the cytosol. isopentadecanoyl-phosphatidate cytidylyltransferase (EC 2.7.7.41), encoded by WU9_RS14030.
- CDP-1,2-diisopentadecanoylglycerol (13-methyl-tetradecanoyl, iso-C15) + Glycerol 3-phosphate → CMP + H+ + Phosphatidylglycerophosphate (13-methyltetradecanoyl, iso-C15) in the cytosol. isopentadecanoyl-CDPdiacylglycerolsn-glycerol-3-phosphate 3-phosphatidyltransferase (EC 2.7.8.5), encoded by WU9_RS17220.
- Glycerol 3-phosphate + H+ + fa6coa,Iso-C16:0 CoA Isohexadecanoyl-CoA → 1-isohexadecanoyl-sn-glycerol 3-phosphate (14-methyl-pentadecanoyl, iso-C16) + CoA in the cytosol. isohexadecanoyl-glycerol-3-phosphate O-acyltransferase (EC 2.3.1.15), encoded by WU9_RS17040 and unknown gene.
- 1-isohexadecanoyl-sn-glycerol 3-phosphate (14-methyl-pentadecanoyl, iso-C16) + fa6coa,Iso-C16:0 CoA Isohexadecanoyl-CoA → CoA + H+ + 1,2-diisohexadecanoyl-sn-glycerol 3-phosphate (14-methyl-pentadecanoyl, iso-C16) in the cytosol. isohexadecanoyl-1-acylglycerol-3-phosphate O-acyltransferase (EC 2.3.1.51), encoded by WU9_RS14790.
- CTP + H+ + 1,2-diisohexadecanoyl-sn-glycerol 3-phosphate (14-methyl-pentadecanoyl, iso-C16) → CDP-1,2-diisohexadecanoylglycerol (14-methyl-pentadecanoyl, iso-C16) + Diphosphate in the cytosol. isohexadecanoyl-phosphatidate cytidylyltransferase (EC 2.7.7.41), encoded by WU9_RS14030.
- CDP-1,2-diisohexadecanoylglycerol (14-methyl-pentadecanoyl, iso-C16) + Glycerol 3-phosphate → CMP + H+ + Phosphatidylglycerophosphate (14-methylpentadecanoyl, iso-C16) in the cytosol. isohexadecanoyl-CDPdiacylglycerolsn-glycerol-3-phosphate 3-phosphatidyltransferase (EC 2.7.8.5), encoded by WU9_RS17220.
- Glycerol 3-phosphate + fa11coa, Iso-C17:0 CoA Isoheptadecanoyl-CoA → 1-isoheptadecanoyl-sn-glycerol 3-phosphate (15-methyl-hexadecanoyl, iso-C17) + CoA in the cytosol. isoheptadecanoyl-glycerol-3-phosphate O-acyltransferase (EC 2.3.1.15), encoded by WU9_RS17040 and unknown gene.
- 1-isoheptadecanoyl-sn-glycerol 3-phosphate (15-methyl-hexadecanoyl, iso-C17) + fa11coa, Iso-C17:0 CoA Isoheptadecanoyl-CoA → CoA + 1,2-diisoheptadecanoyl-sn-glycerol 3-phosphate (15-methyl-hexadecanoyl, iso-C17) in the cytosol. isoheptadecanoyl-1-acylglycerol-3-phosphate O-acyltransferase (EC 2.3.1.51), encoded by WU9_RS14790.
- CTP + H+ + 1,2-diisoheptadecanoyl-sn-glycerol 3-phosphate (15-methyl-hexadecanoyl, iso-C17) → CDP-1,2-diisoheptadecanoylglycerol (15-methyl-hexadecanoyl, iso-C17) + Diphosphate in the cytosol. isoheptadecanoyl-phosphatidate cytidylyltransferase (EC 2.7.7.41), encoded by WU9_RS14030.
- CDP-1,2-diisoheptadecanoylglycerol (15-methyl-hexadecanoyl, iso-C17) + Glycerol 3-phosphate → CMP + H+ + Phosphatidylglycerophosphate (15-methyl-hexadecanoyl, iso-C17) in the cytosol. isoheptadecanoyl-CDPdiacylglycerolsn-glycerol-3-phosphate 3-phosphatidyltransferase (EC 2.7.8.5), encoded by WU9_RS17220.
- H2O + Phosphatidylglycerophosphate (15-methyl-hexadecanoyl, iso-C17) → Phosphatidylglycerol (15-methyl-hexadecanoyl, iso-C17) + phosphate in the cytosol. isoheptadecanoyl-Phosphatidylglycerophosphate phosphohydrolase (EC 3.1.3.27), no gene assigned.
- CDP-1,2-diisoheptadecanoylglycerol (15-methyl-hexadecanoyl, iso-C17) + L-serine → CMP + H+ + Phosphatidylserine (15-methyl-hexadecanoyl, iso-C17) in the cytosol. isoheptadecanoyl-CDPdiacylglycerol-serine O-phosphatidyltransferase (EC 2.7.8.8), no gene assigned.
- H+ + Phosphatidylserine (15-methyl-hexadecanoyl, iso-C17) → CO2 + Phosphatidylethanolamine (15-methyl-hexadecanoyl, iso-C17) in the cytosol. isoheptadecanoyl-phosphatidylserine decarboxylase (EC 4.1.1.65), no gene assigned.
- H2O + 1,2-diisoheptadecanoyl-sn-glycerol 3-phosphate (15-methyl-hexadecanoyl, iso-C17) → 1,2-Diisoheptadecanoyl-sn-glycerol + phosphate in the cytosol. isoheptadecanoyl-phosphatidic acid phosphatase (EC 3.1.3.4), no gene assigned.
- 1,2-Diisoheptadecanoyl-sn-glycerol + ATP → ADP + H+ + 1,2-diisoheptadecanoyl-sn-glycerol 3-phosphate (15-methyl-hexadecanoyl, iso-C17) in the cytosol. isoheptadecanoyl-Diacylglycerol kinase (EC 2.7.1.107), encoded by WU9_RS13680.
- CTP + Glycerol 3-phosphate + H+ → CDPglycerol + Diphosphate in the cytosol. glycerol-3-phosphate cytidylyltransferase (EC 2.7.7.39), encoded by WU9_RS12970.
- Glycerol 3-phosphate + NAD+ ⇌ Dihydroxyacetone phosphate + H+ + NADH in the cytosol. Glycerol-3-Phosphate Dehydrogenase (NAD) (EC 1.1.1.94), encoded by WU9_RS11450.
- Dihydroxyacetone phosphate + H2O → glycerone + phosphate in the cytosol. Alkaline Phosphatase (EC 3.1.3.1), encoded by WU9_RS16390.
- Glycerol 3-phosphate + NADP+ → Dihydroxyacetone phosphate + H+ + NADPH in the cytosol. glycerol-3-phosphate dehydrogenase (NADP) (EC 1.1.1.94), encoded by WU9_RS11450.
- Glycerol 3-phosphate + O2 → Dihydroxyacetone phosphate + Hydrogen peroxide in the cytosol. glycerol 3 phosphate oxidase (EC 1.1.3.21), encoded by WU9_RS12085.
- CDP-1,2-dioctadecanoylglycerol + L-serine → CMP + H+ + phosphatidylserine (dioctadecanoyl, n-C18:0) in the cytosol. Phosphatidylserine syntase (n-C18:0) (EC 2.7.8.8), no gene assigned.
- H+ + phosphatidylserine (dioctadecanoyl, n-C18:0) → CO2 + phosphatidylethanolamine (dioctadecanoyl, n-C18:0) in the cytosol. Phosphatidylserine decarboxylase (n-C18:0) (EC 4.1.1.65), no gene assigned.
- 1,2-Diacyl-sn-glycerol (didodecanoyl, n-C12:0) + ATP → ADP + H+ + 1,2-didodecanoyl-sn-glycerol 3-phosphate in the cytosol. diacylglycerol kinase (n-C12:0) (EC 2.7.1.107), encoded by WU9_RS13680.
- 1,2-Diacyl-sn-glycerol (ditetradecanoyl, n-C14:0) + ATP → ADP + H+ + 1,2-ditetradecanoyl-sn-glycerol 3-phosphate in the cytosol. diacylglycerol kinase (n-C14:0) (EC 2.7.1.107), encoded by WU9_RS13680.
- 1,2-Diacyl-sn-glycerol (ditetradec-7-enoyl, n-C14:1) + ATP → ADP + H+ + 1,2-ditetradec-7-enoyl-sn-glycerol 3-phosphate in the cytosol. diacylglycerol kinase (n-C14:1) (EC 2.7.1.107), encoded by WU9_RS13680.
- 1,2-Diacyl-sn-glycerol (dihexadecanoyl, n-C16:0) + ATP → ADP + H+ + 1,2-dihexadecanoyl-sn-glycerol 3-phosphate in the cytosol. diacylglycerol kinase (n-C16:0) (EC 2.7.1.107), encoded by WU9_RS13680.
- 1,2-Diacyl-sn-glycerol (dihexadec-9-enoyl, n-C16:1) + ATP → ADP + H+ + 1,2-dihexadec-9-enoyl-sn-glycerol 3-phosphate in the cytosol. diacylglycerol kinase (n-C16:1) (EC 2.7.1.107), encoded by WU9_RS13680.
- 1,2-Diacyl-sn-glycerol (dioctadec-11-enoyl, n-C18:1) + ATP → ADP + H+ + 1,2-dioctadec-11-enoyl-sn-glycerol 3-phosphate in the cytosol. diacylglycerol kinase (n-C18:1) (EC 2.7.1.107), encoded by WU9_RS13680.
- sn-Glycero-3-phosphocholine + H2O → Choline + Glycerol 3-phosphate + H+ in the cytosol. Glycerophosphodiester Phosphodiesterase (Glycerophosphocholine) (EC 3.1.4.2, 3.1.4.46), encoded by WU9_RS12940 or WU9_RS11980 or WU9_RS15330 or WU9_RS12400 or WU9_RS06620.
- 1,2-Dianteisopentadecanoyl-sn-glycerol + ATP → ADP + H+ + 1,2-dianteisopentadecanoyl-sn-glycerol 3-phosphate (12-methyl-tetradecanoyl, anteiso-C15) in the cytosol. anteisopentadecanoyl-Diacylglycerol kinase (EC 2.7.1.107), encoded by WU9_RS13680.
- 1,2-Diisohexadecanoyl-sn-glycerol + ATP → ADP + H+ + 1,2-diisohexadecanoyl-sn-glycerol 3-phosphate (14-methyl-pentadecanoyl, iso-C16) in the cytosol. isohexadecanoyl-Diacylglycerol kinase (EC 2.7.1.107), encoded by WU9_RS13680.
- 1,2-Diisopentadecanoyl-sn-glycerol + ATP → ADP + H+ + 1,2-diisopentadecanoyl-sn-glycerol 3-phosphate (13-methyl-tetradecanoyl, iso-C15) in the cytosol. isopentadecanoyl-Diacylglycerol kinase (EC 2.7.1.107), encoded by WU9_RS13680.
- 1,2-Diisotetradecanoyl-sn-glycerol + ATP → ADP + H+ + 1,2-diisotetradecanoyl-sn-glycerol 3-phosphate (12-methyl-tridecanoyl, iso-C14) in the cytosol. isotetradecanoyl-Diacylglycerol kinase (EC 2.7.1.107), encoded by WU9_RS13680.
- 1-Acyl-sn-glycero-3-phosphoethanolamine (n-C12:0) + H2O → laurate + sn-Glycero-3-phosphoethanolamine + H+ in the cytosol. Lysophospholipase L1 (2-acylglycerophosphoethanolamine, n-C12:0) (EC 3.1.1.5), encoded by WU9_RS04100.
- sn-Glycero-3-phosphoethanolamine + H2O → Ethanolamine + Glycerol 3-phosphate + H+ in the cytosol. Glycerophosphodiester phosphodiesterase (Glycerophosphoethanolamine) (EC 3.1.4.46), encoded by WU9_RS15330 or WU9_RS12400 or WU9_RS06620 or WU9_RS11980 or WU9_RS12940.
- 1-Acyl-sn-glycero-3-phosphoethanolamine (n-C14:0) + H2O → sn-Glycero-3-phosphoethanolamine + H+ + tetradecanoate (n-C14:0) in the cytosol. Lysophospholipase L1 (2-acylglycerophosphoethanolamine, n-C14:0) (EC 3.1.1.5), encoded by WU9_RS04100.
- 1-Acyl-sn-glycero-3-phosphoethanolamine (n-C14:1) + H2O → sn-Glycero-3-phosphoethanolamine + H+ + tetradecenoate (n-C14:1) in the cytosol. Lysophospholipase L1 (2-acylglycerophosphoethanolamine, n-C14:1) (EC 3.1.1.5), encoded by WU9_RS04100.
- 1-Acyl-sn-glycero-3-phosphoethanolamine (n-C16:0) + H2O → sn-Glycero-3-phosphoethanolamine + H+ + Hexadecanoate (n-C16:0) in the cytosol. Lysophospholipase L1 (2-acylglycerophosphoethanolamine, n-C16:0) (EC 3.1.1.5), encoded by WU9_RS04100.
- 1-Acyl-sn-glycero-3-phosphoethanolamine (n-C16:1) + H2O → sn-Glycero-3-phosphoethanolamine + H+ + Hexadecenoate (n-C16:1) in the cytosol. Lysophospholipase L1 (2-acylglycerophosphoethanolamine, n-C16:1) (EC 3.1.1.5), encoded by WU9_RS04100.
- 1-Acyl-sn-glycero-3-phosphoethanolamine (n-C18:0) + H2O → sn-Glycero-3-phosphoethanolamine + H+ + octadecanoate (n-C18:0) in the cytosol. Lysophospholipase L1 (2-acylglycerophosphoethanolamine, n-C18:0) (EC 3.1.1.5), encoded by WU9_RS04100.
- 1-Acyl-sn-glycero-3-phosphoethanolamine (n-C18:1) + H2O → sn-Glycero-3-phosphoethanolamine + H+ + octadecenoate (n-C18:1) in the cytosol. Lysophospholipase L1 (2-acylglycerophosphoethanolamine, n-C18:1) (EC 3.1.1.5), encoded by WU9_RS04100.
- 1-Acyl-sn-glycero-3-phosphoglycerol (n-C12:0) + H2O → laurate + Glycerophosphoglycerol + H+ in the cytosol. Lysophospholipase L1 (2-acylglycerophosphoglycerol, n-C12:0) (EC 3.1.1.5), encoded by WU9_RS04100.
- Glycerophosphoglycerol + H2O → Glycerol 3-phosphate + Glycerol + H+ in the cytosol. Glycerophosphodiester phosphodiesterase (Glycerophosphoglycerol) (EC 3.1.4.46), encoded by WU9_RS15330 or WU9_RS12400 or WU9_RS06620 or WU9_RS11980 or WU9_RS12940.
- 1-Acyl-sn-glycero-3-phosphoglycerol (n-C14:0) + H2O → Glycerophosphoglycerol + H+ + tetradecanoate (n-C14:0) in the cytosol. Lysophospholipase L1 (2-acylglycerophosphoglycerol, n-C14:0) (EC 3.1.1.5), encoded by WU9_RS04100.
- 1-Acyl-sn-glycero-3-phosphoglycerol (n-C14:1) + H2O → Glycerophosphoglycerol + H+ + tetradecenoate (n-C14:1) in the cytosol. Lysophospholipase L1 (2-acylglycerophosphoglycerol, n-C14:1) (EC 3.1.1.5), encoded by WU9_RS04100.
- 1-Acyl-sn-glycero-3-phosphoglycerol (n-C16:0) + H2O → Glycerophosphoglycerol + H+ + Hexadecanoate (n-C16:0) in the cytosol. Lysophospholipase L1 (2-acylglycerophosphoglycerol, n-C16:0) (EC 3.1.1.5), encoded by WU9_RS04100.
- 1-Acyl-sn-glycero-3-phosphoglycerol (n-C16:1) + H2O → Glycerophosphoglycerol + H+ + Hexadecenoate (n-C16:1) in the cytosol. Lysophospholipase L1 (2-acylglycerophosphoglycerol, n-C16:1) (EC 3.1.1.5), encoded by WU9_RS04100.
- 1-Acyl-sn-glycero-3-phosphoglycerol (n-C18:0) + H2O → Glycerophosphoglycerol + H+ + octadecanoate (n-C18:0) in the cytosol. Lysophospholipase L1 (2-acylglycerophosphoglycerol, n-C18:0) (EC 3.1.1.5), encoded by WU9_RS04100.
- 1-Acyl-sn-glycero-3-phosphoglycerol (n-C18:1) + H2O → Glycerophosphoglycerol + H+ + octadecenoate (n-C18:1) in the cytosol. Lysophospholipase L1 (2-acylglycerophosphoglycerol, n-C18:1) (EC 3.1.1.5), encoded by WU9_RS04100.
- 2-dodecanoyl-sn-glycerol 3-phosphate + H2O → laurate + Glycerol 3-phosphate + 2 H+ in the cytosol. Lysophospholipase L2 (2-acylglycerophosphotidate, n-C12:0) (EC 3.1.1.5), encoded by WU9_RS04100.
- 2-tetradecanoyl-sn-glycerol 3-phosphate + H2O → Glycerol 3-phosphate + 2 H+ + tetradecanoate (n-C14:0) in the cytosol. Lysophospholipase L2 (2-acylglycerophosphotidate, n-C14:0) (EC 3.1.1.5), encoded by WU9_RS04100.
- 2-tetradec-7-enoyl-sn-glycerol 3-phosphate + H2O → Glycerol 3-phosphate + 2 H+ + tetradecenoate (n-C14:1) in the cytosol. Lysophospholipase L2 (2-acylglycerophosphotidate, n-C14:1) (EC 3.1.1.5), encoded by WU9_RS04100.
- 2-hexadecanoyl-sn-glycerol 3-phosphate + H2O → Glycerol 3-phosphate + 2 H+ + Hexadecanoate (n-C16:0) in the cytosol. Lysophospholipase L2 (2-acylglycerophosphotidate, n-C16:0) (EC 3.1.1.5), encoded by WU9_RS04100.
- 2-hexadec-9-enoyl-sn-glycerol 3-phosphate + H2O → Glycerol 3-phosphate + 2 H+ + Hexadecenoate (n-C16:1) in the cytosol. Lysophospholipase L2 (2-acylglycerophosphotidate, n-C16:1) (EC 3.1.1.5), encoded by WU9_RS04100.
- 2-octadecanoyl-sn-glycerol 3-phosphate + H2O → Glycerol 3-phosphate + 2 H+ + octadecanoate (n-C18:0) in the cytosol. Lysophospholipase L2 (2-acylglycerophosphotidate, n-C18:0) (EC 3.1.1.5), encoded by WU9_RS04100.
- 2-octadec-11-enoyl-sn-glycerol 3-phosphate + H2O → Glycerol 3-phosphate + 2 H+ + octadecenoate (n-C18:1) in the cytosol. Lysophospholipase L2 (2-acylglycerophosphotidate, n-C18:1) (EC 3.1.1.5), encoded by WU9_RS04100.
- 2-Acyl-sn-glycero-3-phosphoethanolamine (n-C12:0) + H2O → laurate + sn-Glycero-3-phosphoethanolamine + H+ in the cytosol. Lysophospholipase L2 (2-acylglycerophosphoethanolamine, n-C12:0) (EC 3.1.1.5), encoded by WU9_RS04100.
- 2-Acyl-sn-glycero-3-phosphoethanolamine (n-C14:0) + H2O → sn-Glycero-3-phosphoethanolamine + H+ + tetradecanoate (n-C14:0) in the cytosol. Lysophospholipase L2 (2-acylglycerophosphoethanolamine, n-C14:0) (EC 3.1.1.5), encoded by WU9_RS04100.
- 2-Acyl-sn-glycero-3-phosphoethanolamine (n-C14:1) + H2O → sn-Glycero-3-phosphoethanolamine + H+ + tetradecenoate (n-C14:1) in the cytosol. Lysophospholipase L2 (2-acylglycerophosphoethanolamine, n-C14:1) (EC 3.1.1.5), encoded by WU9_RS04100.
- 2-Acyl-sn-glycero-3-phosphoethanolamine (n-C16:0) + H2O → sn-Glycero-3-phosphoethanolamine + H+ + Hexadecanoate (n-C16:0) in the cytosol. Lysophospholipase L2 (2-acylglycerophosphoethanolamine, n-C16:0) (EC 3.1.1.5), encoded by WU9_RS04100.
- 2-Acyl-sn-glycero-3-phosphoethanolamine (n-C16:1) + H2O → sn-Glycero-3-phosphoethanolamine + H+ + Hexadecenoate (n-C16:1) in the cytosol. Lysophospholipase L2 (2-acylglycerophosphoethanolamine, n-C16:1) (EC 3.1.1.5), encoded by WU9_RS04100.
- 2-Acyl-sn-glycero-3-phosphoethanolamine (n-C18:0) + H2O → sn-Glycero-3-phosphoethanolamine + H+ + octadecanoate (n-C18:0) in the cytosol. Lysophospholipase L2 (2-acylglycerophosphoethanolamine, n-C18:0) (EC 3.1.1.5), encoded by WU9_RS04100.
- 2-Acyl-sn-glycero-3-phosphoethanolamine (n-C18:1) + H2O → sn-Glycero-3-phosphoethanolamine + H+ + octadecenoate (n-C18:1) in the cytosol. Lysophospholipase L2 (2-acylglycerophosphoethanolamine, n-C18:1) (EC 3.1.1.5), encoded by WU9_RS04100.
- 2-Acyl-sn-glycero-3-phosphoglycerol (n-C12:0) + H2O → laurate + Glycerophosphoglycerol + H+ in the cytosol. Lysophospholipase L2 (2-acylglycerophosphoglycerol, n-C12:0) (EC 3.1.1.5), encoded by WU9_RS04100.
- 2-Acyl-sn-glycero-3-phosphoglycerol (n-C14:0) + H2O → Glycerophosphoglycerol + H+ + tetradecanoate (n-C14:0) in the cytosol. Lysophospholipase L2 (2-acylglycerophosphoglycerol, n-C14:0) (EC 3.1.1.5), encoded by WU9_RS04100.
- 2-Acyl-sn-glycero-3-phosphoglycerol (n-C14:1) + H2O → Glycerophosphoglycerol + H+ + tetradecenoate (n-C14:1) in the cytosol. Lysophospholipase L2 (2-acylglycerophosphoglycerol, n-C14:1) (EC 3.1.1.5), encoded by WU9_RS04100.
- 2-Acyl-sn-glycero-3-phosphoglycerol (n-C16:0) + H2O → Glycerophosphoglycerol + H+ + Hexadecanoate (n-C16:0) in the cytosol. Lysophospholipase L2 (2-acylglycerophosphoglycerol, n-C16:0) (EC 3.1.1.5), encoded by WU9_RS04100.
- 2-Acyl-sn-glycero-3-phosphoglycerol (n-C16:1) + H2O → Glycerophosphoglycerol + H+ + Hexadecenoate (n-C16:1) in the cytosol. Lysophospholipase L2 (2-acylglycerophosphoglycerol, n-C16:1) (EC 3.1.1.5), encoded by WU9_RS04100.
- 2-Acyl-sn-glycero-3-phosphoglycerol (n-C18:0) + H2O → Glycerophosphoglycerol + H+ + octadecanoate (n-C18:0) in the cytosol. Lysophospholipase L2 (2-acylglycerophosphoglycerol, n-C18:0) (EC 3.1.1.5), encoded by WU9_RS04100.
- 2-Acyl-sn-glycero-3-phosphoglycerol (n-C18:1) + H2O → Glycerophosphoglycerol + H+ + octadecenoate (n-C18:1) in the cytosol. Lysophospholipase L2 (2-acylglycerophosphoglycerol, n-C18:1) (EC 3.1.1.5), encoded by WU9_RS04100.